A KEGG organism pathway
Organism: Amycolatopsis sp. DSM 110486 (Prokaryotes > Bacteria > Actinomycetota > Amycolatopsis)
Derived from the reference map by orthology, which does not show that the pathway is active here.
Only part of this genome's gene assignments is listed here.

Reactions:
- Propenoyl-CoA <=> 3-Hydroxypropionyl-CoA. 3-Hydroxypropionyl-CoA <=> Propenoyl-CoA + H2O (R03045, EC 4.2.1.17). Catalysed by enoyl-CoA hydratase: K1T34_26735, K1T34_36745.
- 3-Oxopropanoate => Acetyl-CoA. 3-Oxopropanoate + CoA + NAD+ <=> Acetyl-CoA + CO2 + NADH + H+ (R00705, EC 1.2.1.18, 1.2.1.27). Catalysed by malonate-semialdehyde dehydrogenase (acetylating) / methylmalonate-semialdehyde dehydrogenase: K1T34_03190, K1T34_37815.
- 3-Oxopropanoate => Acetyl-CoA. 3-Oxopropanoate + CoA + NADP+ <=> Acetyl-CoA + CO2 + NADPH + H+ (R00706, EC 1.2.1.18). Catalysed by malonate-semialdehyde dehydrogenase (acetylating) / methylmalonate-semialdehyde dehydrogenase: K1T34_03190, K1T34_37815.
- beta-Alanine <=> 3-Oxopropanoate. beta-Alanine + 2-Oxoglutarate <=> 3-Oxopropanoate + L-Glutamate (R00908, EC 2.6.1.19). Catalysed by 4-aminobutyrate aminotransferase: K1T34_09690; 4-aminobutyrate aminotransferase / (S)-3-amino-2-methylpropionate transaminase / 5-aminovalerate transaminase: gabT (K1T34_24480).
- beta-Alanine => Pantothenate. ATP + (R)-Pantoate + beta-Alanine <=> AMP + Diphosphate + Pantothenate (R02473, EC 6.3.2.1). Catalysed by pantoate--beta-alanine ligase: panC (K1T34_14610).
- 3-Aminopropanal => beta-Alanine. 3-Aminopropanal + NAD+ + H2O <=> beta-Alanine + NADH + H+ (R00904, EC 1.2.1.3). Catalysed by aldehyde dehydrogenase (NAD+): K1T34_16330, K1T34_22910, K1T34_25605, K1T34_38145.
- 4-Aminobutyraldehyde => 4-Aminobutanoate. 4-Aminobutyraldehyde + NAD+ + H2O <=> 4-Aminobutanoate + NADH + H+ (R02549, EC 1.2.1.3). Catalysed by aldehyde dehydrogenase (NAD+): K1T34_16330, K1T34_22910, K1T34_25605, K1T34_38145.

This pathway is beta-Alanine metabolism - Amycolatopsis sp. DSM 110486.
KEGG pathway amyd00410
Class: Metabolism > Metabolism of other amino acids
